One subsystem of bin_7_metaspades (gzampieri/coco_paper), a genome-scale metabolic model of an organism or community that the file does not name: 15 reactions and 14 genes.
The model file names no subsystems; reactions are grouped by the subsystem or pathway that their identifiers have in BiGG, VMH, KEGG or MetaCyc, so a group may be only a fragment of its pathway.

- D-Glycerate 2-phosphate <=> H2O + Phosphoenolpyruvate in the cytosol. Enolase (EC 4.2.1.11), encoded by bin_7_metaspades__2_255.
- Beta D glucose 6 phosphate <=> D-Fructose 6-phosphate in the cytosol. Glucose 6 phosphate isomerase (EC 5.3.1.9), no gene assigned.
- ATP + D-Fructose 6-phosphate => ADP + D-Fructose 1,6-bisphosphate + H+ in the cytosol. Phosphofructokinase (EC 2.7.1.11), encoded by bin_7_metaspades__1_9.
- D-Fructose 1,6-bisphosphate <=> Dihydroxyacetone phosphate + Glyceraldehyde 3-phosphate in the cytosol. Fructose-bisphosphate aldolase (EC 4.1.2.13), encoded by bin_7_metaspades__1_308.
- Dihydroxyacetone phosphate <=> Glyceraldehyde 3-phosphate in the cytosol. Triose-phosphate isomerase (EC 5.3.1.1), encoded by bin_7_metaspades__5_114 or bin_7_metaspades__5_115.
- Glyceraldehyde 3-phosphate + Nicotinamide adenine dinucleotide + Phosphate <=> 3-Phospho-D-glyceroyl phosphate + H+ + Nicotinamide adenine dinucleotide - reduced in the cytosol. Glyceraldehyde-3-phosphate dehydrogenase (EC 1.2.1.59), encoded by bin_7_metaspades__2_234.
- 3-Phospho-D-glycerate + ATP <=> 3-Phospho-D-glyceroyl phosphate + ADP in the cytosol. Phosphoglycerate kinase (EC 2.7.2.3), encoded by bin_7_metaspades__5_114.
- D-Glucose 6-phosphate <=> D-Fructose 6-phosphate in the cytosol. Glucose-6-phosphate isomerase (EC 5.3.1.9), encoded by bin_7_metaspades__11_11.
- ATP + D-Glucose => ADP + D-Glucose 6-phosphate + H+ in the cytosol. Hexokinase (D-glucose:ATP) (EC 2.7.1.2), encoded by bin_7_metaspades__5_70.
- L-Lactate + Nicotinamide adenine dinucleotide <=> H+ + Nicotinamide adenine dinucleotide - reduced + Pyruvate in the cytosol. L-lactate dehydrogenase (EC 1.1.1.27), encoded by bin_7_metaspades__4_125.
- GTP + Oxaloacetate => CO2 + GDP + Phosphoenolpyruvate in the cytosol. PEPCK re (EC 4.1.1.32), encoded by bin_7_metaspades__3_72.
- D-Glycerate 2-phosphate <=> 3-Phospho-D-glycerate in the cytosol. Phosphoglycerate mutase (EC 5.4.2.12), encoded by bin_7_metaspades__1_73 or bin_7_metaspades__5_116.
- Glycogen + Phosphate => D-Glucose 1-phosphate in the cytosol. Glycogen phosphorylase, no gene assigned.
- ATP + D-Glucose 1-phosphate + H+ => ADPglucose + Diphosphate in the cytosol. Glucose-1-phosphate adenylyltransferase (EC 2.7.7.27), encoded by bin_7_metaspades__9_33.
- ADPglucose => ADP + Glycogen + H+ in the cytosol. Glycogen synthase (ADPGlc) (EC 2.4.1.21), encoded by bin_7_metaspades__6_13.

Genes: bin_7_metaspades__2_255, bin_7_metaspades__1_308, bin_7_metaspades__2_234, bin_7_metaspades__6_13, bin_7_metaspades__9_33, bin_7_metaspades__5_70, bin_7_metaspades__4_125, bin_7_metaspades__3_72, bin_7_metaspades__1_9, bin_7_metaspades__11_11, bin_7_metaspades__5_114, bin_7_metaspades__1_73, bin_7_metaspades__5_116, bin_7_metaspades__5_115

Subsystem: Glycolysis / Gluconeogenesis